Genome-scale model of Yarrowia lipolytica W29 (yhong075-sketch/iyali26_gem): Transport, ER to Golgi
Organism: Yarrowia lipolytica
40 reactions.

- ceramide-2'-(C24) [endoplasmic reticulum] ⇌ ceramide-2'-(C24) [Golgi apparatus]. ceramide-2' (sphinganine:n-C24:0OH) transport, no gene assigned.
- ceramide-2'-(C26) [endoplasmic reticulum] ⇌ ceramide-2'-(C26) [Golgi apparatus]. ceramide-2' (sphinganine:n-C26:0OH) transport, no gene assigned.
- ceramide-3-(C24) [endoplasmic reticulum] ⇌ ceramide-3-(C24) [Golgi apparatus]. ceramide-3 (Phytosphingosine:n-C24:0OH) transport, no gene assigned.
- ceramide-3-(C26) [endoplasmic reticulum] ⇌ ceramide-3-(C26) [Golgi apparatus]. ceramide-3 (Phytosphingosine:n-C26:0OH) transport, no gene assigned.
- ceramide-1-(C24) [Golgi apparatus] ⇌ ceramide-1-(C24) [endoplasmic reticulum]. ceramide transport, no gene assigned.
- ceramide-2-(C24) [Golgi apparatus] ⇌ ceramide-2-(C24) [endoplasmic reticulum]. ceramide transport, no gene assigned.
- ceramide-4-(C24) [Golgi apparatus] ⇌ ceramide-4-(C24) [endoplasmic reticulum]. ceramide transport, no gene assigned.
- ceramide-1-(C26) [Golgi apparatus] ⇌ ceramide-1-(C26) [endoplasmic reticulum]. ceramide transport, no gene assigned.
- ceramide-2-(C26) [Golgi apparatus] ⇌ ceramide-2-(C26) [endoplasmic reticulum]. ceramide transport, no gene assigned.
- ceramide-4-(C26) [Golgi apparatus] ⇌ ceramide-4-(C26) [endoplasmic reticulum]. ceramide transport, no gene assigned.
- inositol-P-ceramide A (C24) [Golgi apparatus] ⇌ inositol-P-ceramide A (C24) [endoplasmic reticulum]. IPC transport, no gene assigned.
- inositol-P-ceramide B (C24) [Golgi apparatus] ⇌ inositol-P-ceramide B (C24) [endoplasmic reticulum]. IPC transport, no gene assigned.
- inositol-P-ceramide B' (C24) [Golgi apparatus] ⇌ inositol-P-ceramide B' (C24) [endoplasmic reticulum]. IPC transport, no gene assigned.
- inositol-P-ceramide C (C24) [Golgi apparatus] ⇌ inositol-P-ceramide C (C24) [endoplasmic reticulum]. IPC transport, no gene assigned.
- inositol-P-ceramide D (C24) [Golgi apparatus] ⇌ inositol-P-ceramide D (C24) [endoplasmic reticulum]. IPC transport, no gene assigned.
- inositol-P-ceramide A (C26) [Golgi apparatus] ⇌ inositol-P-ceramide A (C26) [endoplasmic reticulum]. IPC transport, no gene assigned.
- inositol-P-ceramide B (C26) [Golgi apparatus] ⇌ inositol-P-ceramide B (C26) [endoplasmic reticulum]. IPC transport, no gene assigned.
- inositol-P-ceramide B' (C26) [Golgi apparatus] ⇌ inositol-P-ceramide B' (C26) [endoplasmic reticulum]. IPC transport, no gene assigned.
- inositol-P-ceramide C (C26) [Golgi apparatus] ⇌ inositol-P-ceramide C (C26) [endoplasmic reticulum]. IPC transport, no gene assigned.
- inositol-P-ceramide D (C26) [Golgi apparatus] ⇌ inositol-P-ceramide D (C26) [endoplasmic reticulum]. IPC transport, no gene assigned.
- inositol phosphomannosylinositol phosphoceramide A (C24) [Golgi apparatus] ⇌ inositol phosphomannosylinositol phosphoceramide A (C24) [endoplasmic reticulum]. M(IP)2C transport, no gene assigned.
- inositol phosphomannosylinositol phosphoceramide B (C24) [Golgi apparatus] ⇌ inositol phosphomannosylinositol phosphoceramide B (C24) [endoplasmic reticulum]. M(IP)2C transport, no gene assigned.
- inositol phosphomannosylinositol phosphoceramide B' (C24) [Golgi apparatus] ⇌ inositol phosphomannosylinositol phosphoceramide B' (C24) [endoplasmic reticulum]. M(IP)2C transport, no gene assigned.
- inositol phosphomannosylinositol phosphoceramide C (C24) [Golgi apparatus] ⇌ inositol phosphomannosylinositol phosphoceramide C (C24) [endoplasmic reticulum]. M(IP)2C transport, no gene assigned.
- inositol phosphomannosylinositol phosphoceramide D (C24) [Golgi apparatus] ⇌ inositol phosphomannosylinositol phosphoceramide D (C24) [endoplasmic reticulum]. M(IP)2C transport, no gene assigned.
- inositol phosphomannosylinositol phosphoceramide A (C26) [Golgi apparatus] ⇌ inositol phosphomannosylinositol phosphoceramide A (C26) [endoplasmic reticulum]. M(IP)2C transport, no gene assigned.
- inositol phosphomannosylinositol phosphoceramide B (C26) [Golgi apparatus] ⇌ inositol phosphomannosylinositol phosphoceramide B (C26) [endoplasmic reticulum]. M(IP)2C transport, no gene assigned.
- inositol phosphomannosylinositol phosphoceramide B' (C26) [Golgi apparatus] ⇌ inositol phosphomannosylinositol phosphoceramide B' (C26) [endoplasmic reticulum]. M(IP)2C transport, no gene assigned.
- inositol phosphomannosylinositol phosphoceramide C (C26) [Golgi apparatus] ⇌ inositol phosphomannosylinositol phosphoceramide C (C26) [endoplasmic reticulum]. M(IP)2C transport, no gene assigned.
- inositol phosphomannosylinositol phosphoceramide D (C26) [Golgi apparatus] ⇌ inositol phosphomannosylinositol phosphoceramide D (C26) [endoplasmic reticulum]. M(IP)2C transport, no gene assigned.
- mannosylinositol phosphorylceramide A (C24) [Golgi apparatus] ⇌ mannosylinositol phosphorylceramide A (C24) [endoplasmic reticulum]. MIPC transport, no gene assigned.
- mannosylinositol phosphorylceramide B (C24) [Golgi apparatus] ⇌ mannosylinositol phosphorylceramide B (C24) [endoplasmic reticulum]. MIPC transport, no gene assigned.
- mannosylinositol phosphorylceramide B' (C24) [Golgi apparatus] ⇌ mannosylinositol phosphorylceramide B' (C24) [endoplasmic reticulum]. MIPC transport, no gene assigned.
- mannosylinositol phosphorylceramide C (C24) [Golgi apparatus] ⇌ mannosylinositol phosphorylceramide C (C24) [endoplasmic reticulum]. MIPC transport, no gene assigned.
- mannosylinositol phosphorylceramide D (C24) [Golgi apparatus] ⇌ mannosylinositol phosphorylceramide D (C24) [endoplasmic reticulum]. MIPC transport, no gene assigned.
- mannosylinositol phosphorylceramide A (C26) [Golgi apparatus] ⇌ mannosylinositol phosphorylceramide A (C26) [endoplasmic reticulum]. MIPC transport, no gene assigned.
- mannosylinositol phosphorylceramide B (C26) [Golgi apparatus] ⇌ mannosylinositol phosphorylceramide B (C26) [endoplasmic reticulum]. MIPC transport, no gene assigned.
- mannosylinositol phosphorylceramide B' (C26) [Golgi apparatus] ⇌ mannosylinositol phosphorylceramide B' (C26) [endoplasmic reticulum]. MIPC transport, no gene assigned.
- mannosylinositol phosphorylceramide C (C26) [Golgi apparatus] ⇌ mannosylinositol phosphorylceramide C (C26) [endoplasmic reticulum]. MIPC transport, no gene assigned.
- mannosylinositol phosphorylceramide D (C26) [Golgi apparatus] ⇌ mannosylinositol phosphorylceramide D (C26) [endoplasmic reticulum]. MIPC transport, no gene assigned.